Archaeal Lipids in an organism or community that the file does not name
Subsystem of no_parentheses (marichards/methanococcus), a genome-scale metabolic model of an organism or community that the file does not name. It holds 16 reactions and 12 genes.

1. (S)-3-Hydroxy-3-methylglutaryl-CoA acetoacetyl-CoA-lyase (rxn01454_c0), EC 2.3.3.10, 4.1.3.5
   Acetyl-CoA + H2O + Acetoacetyl-CoA -> H + CoA + HMG-CoA  (cytoplasm)
   Genes: mmp1211

2. (R)-Mevalonate:NADP+ oxidoreductase (CoA acylating) (rxn01501_c0), EC 1.1.1.34
   H + NADPH + HMG-CoA -> CoA + NADP + Mevalonic_acid  (cytoplasm)
   Genes: mmp0087

3. ATP:(R)-mevalonate 5-phosphotransferase (rxn01607_c0), EC 2.7.1.36
   ATP + Mevalonic_acid <-> ADP + 5-phosphomevalonate  (cytoplasm)
   Genes: mmp1335

4. 5-diphosphomevalonate carboxylase (rxn13772_c0), EC 4.1.1.33
   5-phosphomevalonate <-> CO2 + Isopentenylphosphate  (cytoplasm)

5. Isopentenyl phosphate kinase (IPk)
   Phosphate + Isopentenylphosphate <-> Isopentenyldiphosphate  (cytoplasm)
   Genes: mmp1645

6. trans,trans-Farnesyl-diphosphate:isopentenyl-diphosphate (rxn01486_c0), EC 2.5.1.29
   Isopentenyldiphosphate + Farnesyldiphosphate -> PPi + Geranylgeranyl_diphosphate  (cytoplasm)
   Genes: mmp0045

7. Geranylgeranylglyceryl phosphate synthase (rxn11998_c0), EC 2.5.1.41
   Geranylgeranyl_diphosphate + Glycerol-3-phosphate <-> PPi + sn-3-O-(Geranylgeranyl)glycerol 1-phosphate  (cytoplasm)
   Genes: mmp0007

8. Geranylgeranyl diphosphate:sn-3-O-(geranylgeranyl)glycerol (rxn03114_c0), EC 2.5.1.42
   Geranylgeranyl_diphosphate + sn-3-O-(Geranylgeranyl)glycerol 1-phosphate <-> PPi + 2,3-Bis-O-(geranylgeranyl)glycerol 1-phosphate  (cytoplasm)
   Genes: mmp1677

9. CTP:2,3-bis-O-(geranylgeranyl)-sn-glycerol-1-phosphatecytidylyltransferase (rxn14345_c0), EC 2.7.7.67
   CTP + 2,3-Bis-O-(geranylgeranyl)glycerol 1-phosphate <-> PPi + CDP-2,3-bis-O-(geranylgeranyl)-sn-glycerol  (cytoplasm)
   Genes: mmp1698

10. Archaetidylserine synthase (ARCSs)
   L-Serine + CDP-2,3-bis-O-(geranylgeranyl)-sn-glycerol <-> CMP + Archaetidylserine  (cytoplasm)
   Genes: mmp1171

11. Archaetidylserine Digeranylgeranylglycerophospholipid reductase (ASDGGR)
   H2 + Archaetidylserine <-> Saturated_Archaetidylserine  (cytoplasm)
   Genes: mmp0388

12. CDP-Archaeol Digeranylgeranylglycerophospholipid reductase (CDPDGGR)
   H2 + CDP-2,3-bis-O-(geranylgeranyl)-sn-glycerol <-> Saturated_CDP-archaeol  (cytoplasm)
   Genes: mmp0388

13. Isopentenyl-diphosphate delta3-delta2-isomerase (rxn00830_c0), EC 5.3.3.2
   Isopentenyldiphosphate <-> DMAPP  (cytoplasm)
   Genes: mmp0043

14. Dimethylallyl-diphosphate:isopentenyl-diphosphate (rxn01213_c0), EC 2.5.1.1, 2.5.1.10, 2.5.1.29
   Isopentenyldiphosphate + DMAPP <-> PPi + Geranyldiphosphate  (cytoplasm)
   Genes: mmp0045

15. Geranyl-diphosphate:isopentenyl-diphosphate geranyltrans-transferase (rxn01466_c0), EC 2.5.1.1, 2.5.1.10, 2.5.1.29
   Isopentenyldiphosphate + Geranyldiphosphate <-> PPi + Farnesyldiphosphate  (cytoplasm)
   Genes: mmp0045

16. sn-Glycerol-3-phosphate:NAD+ 2-oxidoreductase (rxn00611_c0), EC 1.1.1.8, 1.1.1.94, 1.1.1.261
   H + NADH + Glycerone-phosphate -> NAD + Glycerol-3-phosphate  (cytoplasm)
   Genes: mmp0225

Genes: mmp0045, mmp1335, mmp0043, mmp1211, mmp0225, mmp0087, mmp1645, mmp0007, mmp1677, mmp1698, mmp1171, mmp0388